Cardiolipin Biosynthesis CL(i-16:0/a-17:0/i-24:0/a-25:0) (PW578823)

Organism: Bos taurus
Category: Metabolic
Propagated by homology from PW375152

Description
Cardiolipin (CL) is an important component of the inner mitochondrial membrane where it constitutes about 20% of the total lipid composition. It is essential for the optimal function of numerous enzymes that are involved in mitochondrial energy metabolism (Wikipedia). Cardiolipin biosynthesis occurs mainly in the mitochondria, but there also exists an alternative synthesis route for CDP-diacylglycerol that takes place in the endoplasmic reticulum. This second route may supplement this pathway. All membrane-localized enzymes are coloured dark green in the image. First, dihydroxyacetone phosphate (or glycerone phosphate) from glycolysis is used by the cytosolic enzyme glycerol-3-phosphate dehydrogenase [NAD(+)] to synthesize sn-glycerol 3-phosphate. Second, the mitochondrial outer membrane enzyme glycerol-3-phosphate acyltransferase esterifies an acyl-group to the sn-1 position of sn-glycerol 3-phosphate to form 1-acyl-sn-glycerol 3-phosphate (lysophosphatidic acid or LPA). Third, the enzyme 1-acyl-sn-glycerol-3-phosphate acyltransferase converts LPA into phosphatidic acid (PA or 1,2-diacyl-sn-glycerol 3-phosphate) by esterifying an acyl-group to the sn-2 position of the glycerol backbone. PA is then transferred to the inner mitochondrial membrane to continue cardiolipin synthesis. Fourth, magnesium-dependent phosphatidate cytidylyltransferase catalyzes the conversion of PA into CDP-diacylglycerol. Fifth, CDP-diacylglycerol--glycerol-3-phosphate 3-phosphatidyltransferase synthesizes phosphatidylglycerophosphate (PGP). Sixth, phosphatidylglycerophosphatase and protein-tyrosine phosphatase dephosphorylates PGP to form phosphatidylglycerol (PG). Last, cardiolipin synthase catalyzes the synthesis of cardiolipin by transferring a phosphatidyl group from a second CDP-diacylglycerol to PG. It requires a divalent metal cation cofactor.

Reactions among these elements
1. Dihydroxyacetone phosphate + NADH => Glycerol 3-phosphate + NAD; enzyme: Glycerol-3-phosphate dehydrogenase [NAD(+)], cytoplasmic (GPD1)

Proteins
Glycerol-3-phosphate dehydrogenase [NAD(+)], cytoplasmic (GPD1, Q5EA88); Glycerol-3-phosphate dehydrogenase [NAD(+)], cytoplasmic (GPD1, Q2HJE6); Phosphatidate cytidylyltransferase 2 (CDS2, A0JNC1); CDP-diacylglycerol--glycerol-3-phosphate 3-phosphatidyltransferase, mitochondrial (PGS1, Q2KJ28); Glycerol-3-phosphate acyltransferase; 1-Acyl-sn-glycerol-3-phosphate acyltransferase epsilon; Phosphatidylglycerophosphatase and protein-tyrosine phosphatase 1; Cardiolipin synthase

Genes in the diagram
GPAM, AGPAT4, PTPMT1, CRLS1

Metabolites
Anteisoheptadecanoyl-CoA; CDP-DG(i-16:0/a-17:0); CDP-DG(i-24:0/a-25:0); Coenzyme A; Cytidine monophosphate; Cytidine triphosphate; Dihydroxyacetone phosphate; Glycerol 3-phosphate; Hydrogen Ion; Isohexadecanoyl-CoA; NAD; NADH; PG(16:0/16:0); Phosphate; Pyrophosphate; Water